Nicotinate and nicotinamide metabolism in Lactobacillus iners DSM 13335
Subsystem of Lactobacillus iners DSM 13335 (Tjmoutinho/Lactobacillus), a genome-scale metabolic model of Lactobacillus iners DSM 13335. It holds 8 reactions and 7 genes.
The model file names no subsystems; reactions are grouped by the subsystem or pathway that their identifiers have in BiGG, VMH, KEGG or MetaCyc, so a group may be only a fragment of its pathway.

1. Nicotinamide amidohydrolase (rxn00938_c), EC 3.5.1.19, 3.5.1.4
   H2O + Nicotinamide -> NH3 + Niacin  (cytosol)
   Genes: 525328_._4_._peg_._890

2. Nicotinate D-ribonucleotide:diphosphate phosphoribosyltransferase (rxn01265_c), EC 2.4.2.11
   PPi + Nicotinate ribonucleotide <-> PRPP + Niacin  (cytosol)
   Genes: 525328_._4_._peg_._768

3. Nicotinate-nucleotide:pyrophosphate phosphoribosyltransferase (carboxylating) (rxn02402_c), EC 2.4.2.19
   H+ + PRPP + Quinolinate -> CO2 + PPi + Nicotinate ribonucleotide  (cytosol)
   Genes: 525328_._4_._peg_._624

4. ATP:nicotinamide-nucleotide adenylyltransferase (rxn02155_c), EC 2.7.7.1, 2.7.7.18
   ATP + Nicotinate ribonucleotide <-> PPi + Deamido-NAD  (cytosol)
   Genes: 525328_._4_._peg_._996 or 525328_._4_._peg_._996

5. deamido-NAD+:ammonia ligase (AMP-forming) (rxn00138_c), EC 6.3.1.5, 6.3.5.1
   ATP + NH3 + Deamido-NAD -> NAD + PPi + AMP + 2 H+  (cytosol)
   Genes: 525328_._4_._peg_._769

6. ATP:N-ribosylnicotinamide 5'-phosphotransferase (rxn01671_c), EC 2.7.1.22
   ATP + N-Ribosylnicotinamide <-> ADP + H+ + Nicotinamide ribonucleotide  (cytosol)
   Genes: 525328_._4_._peg_._306

7. ATP:nicotinamide-nucleotide adenylyltransferase (rxn00105_c), EC 2.7.7.1, 2.7.7.18
   ATP + Nicotinamide ribonucleotide <-> NAD + PPi  (cytosol)
   Genes: 525328_._4_._peg_._996

8. ATP:NAD+ 2'-phosphotransferase (rxn00077_c), EC 2.7.1.23
   ATP + NAD <-> NADP + ADP + H+  (cytosol)
   Genes: 525328_._4_._peg_._701

Genes: 525328_._4_._peg_._624, 525328_._4_._peg_._890, 525328_._4_._peg_._996, 525328_._4_._peg_._768, 525328_._4_._peg_._306, 525328_._4_._peg_._701, 525328_._4_._peg_._769